Path2Models BMID000000141026: Porphyrin and chlorophyll metabolism
Organism: Methylococcus capsulatus (strain ATCC 33009 / NCIMB 11132 / Bath)
41 reactions and 31 genes.
The model assigns no subsystems; reactions are grouped by the KEGG pathway of their KEGG reaction, so a group may be only a fragment of its pathway. Arrows are two-way because the pipeline did not curate directions.

reaction | equation | compartment | EC | gene rule | PMID
protoheme IX farnesyltransferase | H2O + heme b + Farnesyl diphosphate ⇌ diphosphate(3-) + ferroheme o | intracellular | 2.5.1.- | cyoE | -
R07412 | ferroheme o ⇌ heme a | intracellular | - | MCA_RS08740 | -
L-glutamate:tRNA(Glu) ligase (AMP-forming) | ATP + L-glutamate + tRNA(Glu) ⇌ diphosphate(3-) + AMP + L-glutamyl-tRNA(Glu) | intracellular | 6.1.1.17, 6.1.1.24 | gltX or gltX | -
L-glutamate-semialdehyde: NADP+ oxidoreductase(L-glutamyl-tRNA(Glu)-forming) | H(+) + NADPH + L-glutamyl-tRNA(Glu) ⇌ (S)-4-amino-5-oxopentanoic acid zwitterion + NADP(+) + tRNA(Glu) | intracellular | 1.2.1.70 | hemA | -
(S)-4-Amino-5-oxopentanoate 4,5-aminomutase | 5-aminolevulinate ⇌ (S)-4-amino-5-oxopentanoic acid zwitterion | intracellular | 5.4.3.8 | hemL | -
R05222 | H(+) + GTP + adenosylcobinamide phosphate(1-) ⇌ diphosphate(3-) + adenosylcobinamide-GDP | intracellular | 2.7.7.62 | cobU | -
R05223 | H(+) + GMP(3-) + adenosylcobalamin ⇌ adenosylcobinamide-GDP + alpha-ribazole | intracellular | 2.7.8.26 | MCA_RS02320 | -
R04594 | alpha-ribazole + phosphate ⇌ alpha-ribazole 5'-phosphate(2-) + H2O | intracellular | 3.1.3.73 | cobC | -
Nicotinate-nucleotide:dimethylbenzimidazole phospho-D-ribosyltransferase | H(+) + alpha-ribazole 5'-phosphate(2-) + nicotinate ⇌ 5,6-dimethylbenzimidazole + nicotinate beta-D-ribonucleotide | intracellular | 2.4.2.21 | cobT | -
protoheme ferro-lyase (protoporphyrin-forming) | 2 H(+) + heme b ⇌ Fe(2+) + Protoporphyrin | intracellular | 4.99.1.1 | hemH | -
S-Adenosyl-L-methionine:uroporphyrin-III C-methyltransferase | H(+) + 2 H(+) + siroheme ⇌ Fe(2+) + sirohydrochlorin | intracellular | 4.99.1.4 | cysG | -
S-Adenosyl-L-methionine:uroporphyrin-III C-methyltransferase | H(+) + NADH(2-) + sirohydrochlorin ⇌ NAD(+) + dihydrosirohydrochlorin | intracellular | 1.3.1.76, 2.1.1.107 | cysG | -
S-adenosyl-L-methionine:uroporphyrin-III C-methyltransferase | H(+) + 2 S-adenosyl-L-homocysteine + dihydrosirohydrochlorin ⇌ 2 S-adenosyl-L-methionine + uroporphyrinogen III(8-) | intracellular | 2.1.1.107 | cysG or hemDX | -
coproporphyrinogen-III:S-adenosyl-L-methionine oxidoreductase(decarboxylating) | 2 CO(2) + 2 5'-deoxyadenosine + protoporphyrinogen(2-) + 2 L-methionine zwitterion ⇌ 2 S-adenosyl-L-methionine + coproporphyrinogen III(4-) | intracellular | 1.3.99.22 | hemN or hemW or hemF | -
S-adenosyl-L-methionine:cobalt-factor-II C20-methyltransferase | H(+) + S-adenosyl-L-homocysteine + cobalt-factor III ⇌ S-adenosyl-L-methionine + cobalt-sirohydrochlorin | intracellular | 2.1.1.151 | cobI | -
R05809 | S-adenosyl-L-homocysteine + cobalt-precorrin 4 ⇌ S-adenosyl-L-methionine + cobalt-precorrin 3 | intracellular | 2.1.1.131 | cobJ | -
cobalt-precorrin-4 methyltransferase | H(+) + S-adenosyl-L-homocysteine + cobalt-precorrin 5 ⇌ S-adenosyl-L-methionine + cobalt-precorrin 4 | intracellular | 2.1.1.133 | cobM | -
S-adenosyl-L-methionine:precorrin-4 C20-methyltransferase | H(+) + precorrin-3A(7-) + S-adenosyl-L-homocysteine ⇌ S-adenosyl-L-methionine + dihydrosirohydrochlorin | intracellular | 2.1.1.130 | cobI | -
S-adenosyl-L-methionine:precorrin-3B C17-methyltransferase | 2 H(+) + precorrin-4(8-) + S-adenosyl-L-homocysteine ⇌ precorrin-3B(7-) + S-adenosyl-L-methionine | intracellular | 2.1.1.131 | cobJ | -
S-adenosyl-L-methionine:precorrin-4 C11 methyltransferase | H(+) + precorrin-5(8-) + S-adenosyl-L-homocysteine ⇌ precorrin-4(8-) + S-adenosyl-L-methionine | intracellular | 2.1.1.133 | cobM | -
S-Adenosyl-L-methionine:1-precorrin-6Y C5,15-methyltransferase (C-12-decarboxylating) | 2 H(+) + CO(2) + precorrin-8X(7-) + 2 S-adenosyl-L-homocysteine ⇌ 2 S-adenosyl-L-methionine + precorrin-6B | intracellular | 2.1.1.132 | MCA_RS11250 | -
S-adenosyl-L-methionine:cobalt-precorrin-5B (C1)-methyltransferase | 2 H(+) + S-adenosyl-L-homocysteine + cobalt-precorrin-6A ⇌ S-adenosyl-L-methionine + Cobalt-precorrin 5B | intracellular | 2.1.1.195 | MCA_RS11255 | -
sirohydrochlorin cobalt-lyase | H(+) + cobalt-sirohydrochlorin ⇌ Co(2+) + sirohydrochlorin | intracellular | 4.99.1.3 | MCA_RS11265 | -
Coproporphyrinogen:oxygen oxidoreductase(decarboxylating) | 2 H(+) + dioxygen + coproporphyrinogen III(4-) ⇌ 2 CO(2) + 2 H2O + protoporphyrinogen(2-) | intracellular | 1.3.3.3 | hemF or hemN or hemW | -
Uroporphyrinogen-III carboxy-lyase | 4 H(+) + uroporphyrinogen III(8-) ⇌ 4 CO(2) + coproporphyrinogen III(4-) | intracellular | 4.1.1.37 | hemE | -
Uroporphyrinogen I carboxy-lyase | 4 H(+) + uroporphyrinogen I ⇌ 4 CO(2) + coproporphyrinogen I | intracellular | 4.1.1.37 | hemE | -
Hydroxymethylbilane hydro-lyase(cyclizing) | H2O + uroporphyrinogen III(8-) ⇌ preuroporphyrinogen(8-) | intracellular | 4.2.1.75 | hemDX | -
porphobilinogen:(4-[2-carboxyethyl]-3-[carboxymethyl]pyrrol-2-yl)methyltransferase (hydrolysing) | H2O + 4 porphobilinogen(1-) ⇌ 4 NH4(+) + preuroporphyrinogen(8-) | intracellular | 2.5.1.61, 4.2.1.24, 4.3.1.8 | hemC | -
5-aminolevulinate hydro-lyase (adding 5-aminolevulinate and cyclizing; porphobilinogen-forming) | H(+) + 2 H2O + porphobilinogen(1-) ⇌ 2 5-aminolevulinate | intracellular | 4.2.1.24 | hemB | -
Precorrin 8X 11,12-methylmutase | H(+) + precorrin-8X(7-) ⇌ hydrogenobyrinate | intracellular | 5.4.1.2 | MCA_RS11260 | -
R05224 | 2 H2O + 2 ATP + 2 L-glutamine zwitterion + hydrogenobyrinate ⇌ 2 H(+) + 2 ADP + 2 L-glutamate + 2 phosphate + hydrogenobyrinate a,c-diamide | intracellular | 6.3.5.9 | MCA_RS11215 | -
cobyrinate:L-glutamine amido-ligase (ADP-forming) | 2 H(+) + 2 ADP + 2 L-glutamate + 2 phosphate + cob(II)yrinic acid a,c diamide(4-) ⇌ cob(II)yrinate(6-) + 2 H2O + 2 ATP + 2 L-glutamine zwitterion | intracellular | 6.3.5.11 | MCA_RS11215 | -
R05814 | cob(II)yrinate(6-) ⇌ cobalt-precorrin-8X | intracellular | 5.4.1.2 | MCA_RS11260 | -
R05225 | 4 H(+) + 4 ADP + adenosylcobyrate + 4 L-glutamate + 4 phosphate ⇌ adenosylcob(III)yrinate a,c-diamide + 4 H2O + 4 ATP + 4 L-glutamine zwitterion | intracellular | 6.3.5.10 | MCA_RS11285 | -
ATP:cob(I)yrinic acid-a,c-diamide Cobeta-adenosyltransferase | H(+) + ATP + Cob(I)yrinate a,c diamide ⇌ adenosylcob(III)yrinate a,c-diamide + triphosphate(4-) | intracellular | 2.5.1.17 | MCA_RS08920 or cobO | -
ATP:cobinamide Cobeta-adenosyltransferase | H(+) + cob(I)inamide + ATP ⇌ triphosphate(4-) + adenosylcobinamide | intracellular | 2.5.1.17 | MCA_RS08920 or cobO | -
R05221 | H(+) + ADP + adenosylcobinamide phosphate(1-) ⇌ ATP + adenosylcobinamide | intracellular | 2.7.1.156 | cobU | -
R06558 | H(+) + GTP + adenosylcobinamide ⇌ H(+) + GDP(2-) + adenosylcobinamide phosphate(1-) | intracellular | 2.7.1.156 | cobU | -
adenosylcobyric acid:(R)-1-aminopropan-2-yl phosphate ligase | H(+) + ADP + adenosylcobinamide phosphate(1-) + phosphate ⇌ (R)-1-ammoniopropan-2-yl phosphate(1-) + ATP + adenosylcobyrate | intracellular | 6.3.1.10 | cbiB or cobD | -
adenosylcobyric acid:(R)-1-aminopropan-2-ol ligase (ADP-forming) | H(+) + adenosylcobinamide + ADP + phosphate ⇌ (2R)-2-hydroxypropylammonium + ATP + adenosylcobyrate | intracellular | 6.3.1.10 | cbiB or cobD | -
adenosylcobinamide amidohydrolase | H2O + adenosylcobinamide ⇌ (2R)-2-hydroxypropylammonium + adenosylcobyrate | intracellular | 3.5.1.90 | cbiB or cobD | -

Genes: hemN, hemW, hemF, cyoE, hemH, hemE, hemDX, cysG, hemC, hemB, hemL, hemA, gltX, MCA_RS11265, cobI, cobJ, cobM, MCA_RS11260, MCA_RS11215, MCA_RS08920, cobO, MCA_RS11285, cobU, MCA_RS02320, cobC, cobT, MCA_RS08740, cbiB, cobD, MCA_RS11250, MCA_RS11255